Metabolic pathways - Pseudoalteromonas distincta (part 4 of 8)
KEGG pathway pdv01100
Organism: Pseudoalteromonas distincta (Prokaryotes > Bacteria > other Gammaproteobacteria > Pseudoalteromonas)
Derived from the reference map by orthology, which does not show that the pathway is active here.

[Lipoic acid biosynthesis, plants and bacteria, octanoyl-ACP => dihydrolipoyl-E2/H (module M00881, complete in this genome)]
Step 1: Octanoyl-[acp] <=> [Lipoyl-carrier protein E2]-N6-octanoyl-L-lysine. Octanoyl-[acp] + Lipoyl-carrier protein E2 <=> [Lipoyl-carrier protein E2]-N6-octanoyl-L-lysine + Acyl-carrier protein (R12427, EC 2.3.1.181). Catalysed by lipoyl(octanoyl) transferase: lipB (FFU37_09995).
Step 2: [Lipoyl-carrier protein E2]-N6-octanoyl-L-lysine <=> Enzyme N6-(dihydrolipoyl)lysine. [Lipoyl-carrier protein E2]-N6-octanoyl-L-lysine + [Fe-S] cluster scaffold protein carrying a [4Fe-4S]2+ cluster + 2 S-Adenosyl-L-methionine + 2 Reduced [2Fe-2S] ferredoxin + 8 H+ <=> Enzyme N6-(dihydrolipoyl)lysine + [Fe-S] cluster scaffold protein + 2 Hydrogen sulfide + 4 Fe2+ + 2 L-Methionine + 2 5'-Deoxyadenosine + 2 Oxidized [2Fe-2S] ferredoxin (R12423, EC 2.8.1.8). Catalysed by lipoyl synthase: lipA (FFU37_10000).
Step 3: From the substrate of step 1: Octanoyl-[acp] <=> [Glycine cleavage system H]-N6-octanoyl-L-lysine. Octanoyl-[acp] + Glycine cleavage system H <=> [Glycine cleavage system H]-N6-octanoyl-L-lysine + Acyl-carrier protein (R12428, EC 2.3.1.181). Catalysed by lipoyl(octanoyl) transferase: lipB.
Step 4: [Glycine cleavage system H]-N6-octanoyl-L-lysine <=> Dihydrolipoylprotein. [Glycine cleavage system H]-N6-octanoyl-L-lysine + [Fe-S] cluster scaffold protein carrying a [4Fe-4S]2+ cluster + 2 S-Adenosyl-L-methionine + 2 Reduced [2Fe-2S] ferredoxin + 8 H+ <=> Dihydrolipoylprotein + [Fe-S] cluster scaffold protein + 2 Hydrogen sulfide + 4 Fe2+ + 2 L-Methionine + 2 5'-Deoxyadenosine + 2 Oxidized [2Fe-2S] ferredoxin (R12424, EC 2.8.1.8). Catalysed by lipoyl synthase: lipA.

[Guanine ribonucleotide degradation, GMP => Urate (module M00959, complete in this genome)]
Step 1: GMP <=> Guanosine. GMP + H2O <=> Guanosine + Orthophosphate (R01227, EC 3.1.3.5, 3.1.3.-). Catalysed by 5'/3'-nucleotidase: surE; 5'-nucleotidase / UDP-sugar diphosphatase: FFU37_10745, FFU37_19680; GMP/IMP 5'-nucleotidase: FFU37_14170.
Step 2: Guanosine <=> Guanine. Guanosine + Orthophosphate <=> Guanine + alpha-D-Ribose 1-phosphate (R02147, EC 2.4.2.1). Catalysed by purine-nucleoside phosphorylase: deoD; purine-nucleoside/S-methyl-5'-thioadenosine phosphorylase / adenosine deaminase: pgeF; purine/pyrimidine-nucleoside phosphorylase: FFU37_11550.
Step 3: Guanine <=> Xanthine. Guanine + H2O <=> Xanthine + Ammonia (R01676, EC 3.5.4.3). Catalysed by guanine deaminase: guaD (FFU37_18620).
Step 4: Xanthine <=> Urate. Reaction R02103 (xdhA, xdhB), as in step 7 of module M00958.

[UDP-MurNAc biosynthesis, anhMurNAc => UDP-MurNAc (module M00996, complete in this genome)]
Step 1: 1,6-Anhydro-N-acetyl-beta-muramate <=> N-Acetylmuramic acid 6-phosphate. ATP + 1,6-Anhydro-N-acetyl-beta-muramate + H2O <=> ADP + N-Acetylmuramic acid 6-phosphate (R12755, EC 2.7.1.170). Catalysed by anhydro-N-acetylmuramic acid kinase: FFU37_17975.
Step 2: N-Acetylmuramic acid 6-phosphate <=> N-Acetylmuramate. N-Acetylmuramic acid 6-phosphate + H2O <=> N-Acetylmuramate + Orthophosphate (R11785, EC 3.1.3.105). Catalysed by N-acetyl-D-muramate 6-phosphate phosphatase: FFU37_06290.
Step 3: N-Acetylmuramate <=> N-Acetylmuramic acid alpha-1-phosphate. N-Acetylmuramate + ATP <=> N-Acetylmuramic acid alpha-1-phosphate + ADP (R11024, EC 2.7.1.221). Catalysed by N-acetylmuramate 1-kinase: FFU37_01175.
Step 4: N-Acetylmuramic acid alpha-1-phosphate <=> UDP-N-acetylmuramate. N-Acetylmuramic acid alpha-1-phosphate + UTP <=> UDP-N-acetylmuramate + Diphosphate (R11025, EC 2.7.7.99). Catalysed by N-acetyl-alpha-D-muramate 1-phosphate uridylyltransferase: FFU37_01180.

[Serine biosynthesis, glycerate-3P => serine (module M00020, complete in this genome)]
Step 1: 3-Phospho-D-glycerate <=> 3-Phosphonooxypyruvate. 3-Phospho-D-glycerate + NAD+ <=> 3-Phosphonooxypyruvate + NADH + H+ (R01513, EC 1.1.1.95). Catalysed by D-3-phosphoglycerate dehydrogenase / 2-oxoglutarate reductase: serA (FFU37_11580).
Step 2: 3-Phosphonooxypyruvate <=> O-Phospho-L-serine. O-Phospho-L-serine + 2-Oxoglutarate <=> 3-Phosphonooxypyruvate + L-Glutamate (R04173, EC 2.6.1.52). Catalysed by phosphoserine aminotransferase: serC.
Step 3: O-Phospho-L-serine <=> L-Serine. O-Phospho-L-serine + H2O <=> L-Serine + Orthophosphate (R00582, EC 3.1.3.3). Catalysed by phosphoserine phosphatase: serB (FFU37_02545).

[Proline biosynthesis, glutamate => proline (module M00015, complete in this genome)]
Step 1: L-Glutamate <=> L-Glutamyl 5-phosphate. ATP + L-Glutamate <=> ADP + L-Glutamyl 5-phosphate (R00239, EC 2.7.2.11). Catalysed by glutamate 5-kinase: proB (FFU37_02385), proB (FFU37_13925).
Step 2: L-Glutamyl 5-phosphate <=> L-Glutamate 5-semialdehyde. L-Glutamate 5-semialdehyde + Orthophosphate + NADP+ <=> L-Glutamyl 5-phosphate + NADPH + H+ (R03313, EC 1.2.1.41). Catalysed by glutamate-5-semialdehyde dehydrogenase: FFU37_13920.
Step 3: L-Glutamate 5-semialdehyde <=> (S)-1-Pyrroline-5-carboxylate. L-Glutamate 5-semialdehyde <=> (S)-1-Pyrroline-5-carboxylate + H2O (R03314). Non-enzymatic.
Step 4: (S)-1-Pyrroline-5-carboxylate <=> L-Proline. L-Proline + NADP+ <=> (S)-1-Pyrroline-5-carboxylate + NADPH + H+ (R01251, EC 1.5.1.2). Catalysed by pyrroline-5-carboxylate reductase: FFU37_12985.

[UDP-Glc biosynthesis, Glc => UDP-Glc (module M00549, complete in this genome)]
Step 1: alpha-D-Glucose <=> alpha-D-Glucose 6-phosphate. ATP + alpha-D-Glucose <=> ADP + alpha-D-Glucose 6-phosphate (R01786, EC 2.7.1.2). Catalysed by glucokinase: glk (FFU37_05925).
Step 2: alpha-D-Glucose 6-phosphate <=> D-Glucose 1-phosphate. D-Glucose 1-phosphate <=> alpha-D-Glucose 6-phosphate (R00959, EC 5.4.2.2). Catalysed by phosphoglucomutase: FFU37_07185.
Step 3: D-Glucose 1-phosphate <=> UDP-glucose. Reaction R00289 (galU), as in step 1 of module M00854.

[Betaine biosynthesis, choline => betaine (module M00555, complete in this genome)]
Step 1: Choline <=> Betaine aldehyde. Choline + Acceptor <=> Betaine aldehyde + Reduced acceptor (R01025, EC 1.1.99.1). Catalysed by choline dehydrogenase: betA (FFU37_20060).
Step 2: Betaine aldehyde <=> Betaine. Betaine aldehyde + NAD+ + H2O <=> Betaine + NADH + 2 H+ (R02565, EC 1.2.1.8). Catalysed by betaine-aldehyde dehydrogenase: betB (FFU37_20065). Alternatively: Betaine aldehyde + NADP+ + H2O <=> Betaine + NADPH + 2 H+ (R02566, EC 1.2.1.8). Catalysed by betaine-aldehyde dehydrogenase: betB.

[Phosphatidylethanolamine (PE) biosynthesis, PA => PS => PE (module M00093, complete in this genome)]
Step 1: Phosphatidate <=> CDP-diacylglycerol. CTP + Phosphatidate <=> Diphosphate + CDP-diacylglycerol (R01799, EC 2.7.7.41). Catalysed by phosphatidate cytidylyltransferase: FFU37_03905.
Step 2: CDP-diacylglycerol <=> Phosphatidylserine. CDP-diacylglycerol + L-Serine <=> CMP + Phosphatidylserine (R01800, EC 2.7.8.8). Catalysed by CDP-diacylglycerol---serine O-phosphatidyltransferase: pssA (FFU37_07665).
Step 3: Phosphatidylserine <=> Phosphatidylethanolamine. Phosphatidylserine <=> Phosphatidylethanolamine + CO2 (R02055, EC 4.1.1.65). Catalysed by phosphatidylserine decarboxylase: psd (FFU37_01330).

[Arginine biosynthesis, ornithine => arginine (module M00844, complete in this genome)]
Step 1: Carbamoyl phosphate + L-Ornithine <=> L-Citrulline. Carbamoyl phosphate + L-Ornithine <=> Orthophosphate + L-Citrulline (R01398, EC 2.1.3.3). Catalysed by ornithine carbamoyltransferase: FFU37_02580.
Step 2: L-Citrulline + L-Aspartate <=> N-(L-Arginino)succinate. ATP + L-Citrulline + L-Aspartate <=> AMP + Diphosphate + N-(L-Arginino)succinate (R01954, EC 6.3.4.5). Catalysed by argininosuccinate synthase: FFU37_02585.
Step 3: N-(L-Arginino)succinate <=> L-Arginine + Fumarate. N-(L-Arginino)succinate <=> Fumarate + L-Arginine (R01086, EC 4.3.2.1). Catalysed by argininosuccinate lyase / amino-acid N-acetyltransferase: argH.

[UDP-QuiNAc biosynthesis, UDP-GlcNAc => UDP-QuiNAc (module M01009, complete in this genome)]
Step 1: UDP-N-acetyl-alpha-D-glucosamine <=> UDP-2-acetamido-4-dehydro-2,6-dideoxyglucose. UDP-N-acetyl-alpha-D-glucosamine <=> UDP-2-acetamido-4-dehydro-2,6-dideoxyglucose + H2O (R10266, EC 4.2.1.135). Catalysed by UDP-N-acetylglucosamine 4,6-dehydratase: FFU37_01025.
Step 2: UDP-2-acetamido-4-dehydro-2,6-dideoxyglucose <=> UDP-2-acetamido-2,6-dideoxy-alpha-D-glucose. UDP-2-acetamido-4-dehydro-2,6-dideoxyglucose + NADPH + H+ <=> UDP-2-acetamido-2,6-dideoxy-alpha-D-glucose + NADP+ (R12556, EC 1.1.1.426). Catalysed by UDP-N-acetyl-alpha-D-quinovosamine dehydrogenase: FFU37_01015. Alternatively: UDP-2-acetamido-4-dehydro-2,6-dideoxyglucose + NADH + H+ <=> UDP-2-acetamido-2,6-dideoxy-alpha-D-glucose + NAD+ (R12760, EC 1.1.1.426). Catalysed by UDP-N-acetyl-alpha-D-quinovosamine dehydrogenase: FFU37_01015.

[GDP-Man biosynthesis, Fru-6P => GDP-Man (module M01000, complete in this genome)]
Step 1: D-Fructose 6-phosphate <=> D-Mannose 6-phosphate. D-Mannose 6-phosphate <=> D-Fructose 6-phosphate (R00772, EC 5.3.1.8). Catalysed by mannose-1-phosphate guanylyltransferase / mannose-6-phosphate isomerase: FFU37_16040.
Step 2: D-Mannose 6-phosphate <=> D-Mannose 1-phosphate (R01818, EC 5.4.2.8). Catalysed by phosphomannomutase: FFU37_01005, FFU37_01095.
Step 3: D-Mannose 1-phosphate <=> GDP-mannose. GTP + D-Mannose 1-phosphate <=> Diphosphate + GDP-mannose (R00885, EC 2.7.7.13). Catalysed by mannose-1-phosphate guanylyltransferase: FFU37_01000, FFU37_01090, FFU37_05440; mannose-1-phosphate guanylyltransferase / mannose-6-phosphate isomerase: FFU37_16040.

[Cysteine biosynthesis, serine => cysteine (module M00021, complete in this genome)]
Step 1: L-Serine <=> O-Acetyl-L-serine. L-Serine + Acetyl-CoA <=> O-Acetyl-L-serine + CoA (R00586, EC 2.3.1.30). Catalysed by serine O-acetyltransferase: cysE (FFU37_02455).
Step 2: O-Acetyl-L-serine + Hydrogen sulfide <=> L-Cysteine. O-Acetyl-L-serine + Hydrogen sulfide <=> L-Cysteine + Acetate (R00897, EC 2.5.1.47). Catalysed by cysteine synthase: cysK (FFU37_04515).

[Glutathione biosynthesis, glutamate => glutathione (module M00118, complete in this genome)]
Step 1: L-Glutamate <=> gamma-L-Glutamyl-L-cysteine. ATP + L-Glutamate + L-Cysteine <=> ADP + Orthophosphate + gamma-L-Glutamyl-L-cysteine (R00894, EC 6.3.2.2). Catalysed by glutamate---cysteine ligase: FFU37_10540.
Step 2: gamma-L-Glutamyl-L-cysteine <=> Glutathione. ATP + gamma-L-Glutamyl-L-cysteine + Glycine <=> ADP + Orthophosphate + Glutathione (R00497, EC 6.3.2.3). Catalysed by glutathione synthase: gshB (FFU37_12955).

[Phosphate acetyltransferase-acetate kinase pathway, acetyl-CoA => acetate (module M00579, complete in this genome)]
Step 1: Acetyl-CoA <=> Acetyl phosphate. Acetyl-CoA + Orthophosphate <=> CoA + Acetyl phosphate (R00230, EC 2.3.1.8). Catalysed by phosphate acetyltransferase: FFU37_05790.
Step 2: Acetyl phosphate <=> Acetate. ATP + Acetate <=> ADP + Acetyl phosphate (R00315, EC 2.7.2.1). Catalysed by acetate kinase: FFU37_05795.

[Glycogen degradation, glycogen => glucose-6P (module M00855, complete in this genome)]
Step 1: Starch <=> D-Glucose 1-phosphate. Starch + Orthophosphate <=> Amylose + D-Glucose 1-phosphate (R02111, EC 2.4.1.1). Catalysed by glycogen phosphorylase: FFU37_20150; 4-alpha-glucanotransferase: malQ (FFU37_20135); pullulanase: FFU37_14400.
Step 2: D-Glucose 1-phosphate <=> D-Glucose 6-phosphate (R08639, EC 5.4.2.2). Catalysed by phosphoglucomutase: FFU37_07185.

[Proline degradation, proline => glutamate (module M00970, complete in this genome)]
Step 1: L-Proline <=> (S)-1-Pyrroline-5-carboxylate. L-Proline + Quinone <=> (S)-1-Pyrroline-5-carboxylate + Hydroquinone (R01253, EC 1.5.5.2). Catalysed by RHH-type transcriptional regulator, proline utilization regulon repressor / proline dehydrogenase / delta 1-pyrroline-5-carboxylate dehydrogenase: putA (FFU37_02715).
Step 2: (S)-1-Pyrroline-5-carboxylate <=> L-Glutamate 5-semialdehyde. L-Glutamate 5-semialdehyde <=> (S)-1-Pyrroline-5-carboxylate + H2O (R03314). Non-enzymatic.
Step 3: L-Glutamate 5-semialdehyde <=> L-Glutamate. L-Glutamate 5-semialdehyde + NADP+ + H2O <=> L-Glutamate + NADPH + H+ (R13148, EC 1.2.1.88). Catalysed by RHH-type transcriptional regulator, proline utilization regulon repressor / proline dehydrogenase / delta 1-pyrroline-5-carboxylate dehydrogenase: putA.

[GDP-L-Fuc biosynthesis, GDP-Man => GDP-L-Fuc (module M01016, complete in this genome)]
Step 1: GDP-mannose <=> GDP-4-dehydro-6-deoxy-D-mannose. GDP-mannose <=> GDP-4-dehydro-6-deoxy-D-mannose + H2O (R00888, EC 4.2.1.47). Catalysed by GDPmannose 4,6-dehydratase: gmd (FFU37_00985), gmd (FFU37_05425).
Step 2: GDP-4-dehydro-6-deoxy-D-mannose <=> GDP-L-fucose. GDP-L-fucose + NADP+ <=> GDP-4-dehydro-6-deoxy-D-mannose + NADPH + H+ (R05692, EC 1.1.1.271). Catalysed by GDP-L-fucose synthase: FFU37_00990, FFU37_05430.

[Reductive pentose phosphate cycle (Calvin cycle) (module M00165, partly present)]
Step 1: CO2 + D-Ribulose 1,5-bisphosphate <=> 3-Phospho-D-glycerate. Reaction R00024. No gene is listed for this step.
Step 2: 3-Phospho-D-glycerate <=> 3-Phospho-D-glyceroyl phosphate. Reaction R01512 (FFU37_12030), as in step 4 of module M00003.
Step 3: 3-Phospho-D-glyceroyl phosphate <=> D-Glyceraldehyde 3-phosphate. Reaction R01061 (FFU37_04635, gap), as in step 5 of module M00003.
Step 4: D-Glyceraldehyde 3-phosphate <=> Glycerone phosphate. Reaction R01015 (FFU37_03600), as in step 6 of module M00003.
Step 5: D-Glyceraldehyde 3-phosphate + Glycerone phosphate <=> D-Fructose 1,6-bisphosphate. Reaction R01068 (fbaA, FFU37_12025), as in step 7 of module M00003.
Step 6: D-Fructose 1,6-bisphosphate <=> D-Fructose 6-phosphate. Reaction R00762 (FFU37_09465, FFU37_13110), as in step 8 of module M00003.
Step 7: D-Fructose 6-phosphate + D-Glyceraldehyde 3-phosphate <=> D-Erythrose 4-phosphate + D-Xylulose 5-phosphate. Reaction R01067 (tkt), as in step 8 of module M00004.
Step 8: D-Erythrose 4-phosphate + Glycerone phosphate <=> Sedoheptulose 1,7-bisphosphate. Sedoheptulose 1,7-bisphosphate <=> Glycerone phosphate + D-Erythrose 4-phosphate (R01829, EC 4.1.2.13). Catalysed by fructose-bisphosphate aldolase, class II: fbaA, FFU37_12025.
Step 9: From the product of step 7: D-Erythrose 4-phosphate + D-Fructose 6-phosphate <=> Sedoheptulose 7-phosphate + D-Glyceraldehyde 3-phosphate. Reaction R08575 (tal), as in step 7 of module M00004.
Step 10: From the product of step 8: Sedoheptulose 1,7-bisphosphate <=> Sedoheptulose 7-phosphate. Reaction R01845. No gene is listed for this step.
Step 11: Sedoheptulose 7-phosphate + D-Glyceraldehyde 3-phosphate <=> D-Ribose 5-phosphate + D-Xylulose 5-phosphate. Reaction R01641 (tkt), as in step 6 of module M00004.
Step 12: D-Ribose 5-phosphate <=> D-Ribulose 5-phosphate. Reaction R01056 (rpiA), as in step 5 of module M00004.
Step 13: From the product of step 11: D-Xylulose 5-phosphate <=> D-Ribulose 5-phosphate. Reaction R01529 (FFU37_00605), as in step 4 of module M00004.
Step 14: D-Ribulose 5-phosphate <=> D-Ribulose 1,5-bisphosphate. ATP + D-Ribulose 5-phosphate <=> ADP + D-Ribulose 1,5-bisphosphate (R01523, EC 2.7.1.19). Catalysed by phosphoribulokinase: FFU37_01785.

[Methionine salvage pathway (module M00034, partly present)]
Step 1: L-Methionine <=> S-Adenosyl-L-methionine. Orthophosphate + Diphosphate + S-Adenosyl-L-methionine <=> ATP + L-Methionine + H2O (R00177, EC 2.5.1.6). Catalysed by S-adenosylmethionine synthetase: FFU37_11560.
Step 2: S-Adenosyl-L-methionine <=> S-Adenosylmethioninamine. Reaction R00178 (speD), as in step 3 of module M00133.
Step 3: S-Adenosylmethioninamine <=> 5'-Methylthioadenosine. Reaction R01920 (speE, FFU37_15660, FFU37_16325, FFU37_17675), as in step 4 of module M00133.
Step 4: 5'-Methylthioadenosine <=> 5-Methylthio-D-ribose. 5'-Methylthioadenosine + H2O <=> Adenine + 5-Methylthio-D-ribose (R01401, EC 3.2.2.9). Catalysed by adenosylhomocysteine nucleosidase: mtnN (FFU37_12510).
Step 5: 5-Methylthio-D-ribose <=> S-Methyl-5-thio-D-ribose 1-phosphate. ATP + 5-Methylthio-D-ribose <=> ADP + S-Methyl-5-thio-D-ribose 1-phosphate (R04143, EC 2.7.1.100). Catalysed by 5-methylthioribose kinase: mtnK (FFU37_16000).
* Alternative to steps 4-5: 5'-Methylthioadenosine <=> S-Methyl-5-thio-D-ribose 1-phosphate. 5'-Methylthioadenosine + Orthophosphate <=> Adenine + S-Methyl-5-thio-D-ribose 1-phosphate (R01402, EC 2.4.2.28). Catalysed by purine-nucleoside/S-methyl-5'-thioadenosine phosphorylase / adenosine deaminase: pgeF.
Step 6: S-Methyl-5-thio-D-ribose 1-phosphate <=> S-Methyl-5-thio-D-ribulose 1-phosphate (R04420, EC 5.3.1.23). Catalysed by methylthioribose-1-phosphate isomerase: mtnA (FFU37_16005).
Step 7: S-Methyl-5-thio-D-ribulose 1-phosphate <=> 2,3-Diketo-5-methylthiopentyl-1-phosphate. S-Methyl-5-thio-D-ribulose 1-phosphate <=> 2,3-Diketo-5-methylthiopentyl-1-phosphate + H2O (R07392, EC 4.2.1.109). Catalysed by methylthioribulose-1-phosphate dehydratase: FFU37_16025.
Step 8: 2,3-Diketo-5-methylthiopentyl-1-phosphate <=> 2-Hydroxy-3-keto-5-methylthiopentenyl-1-phosphate. Reaction R07393. No gene is listed for this step.
Step 9: 2-Hydroxy-3-keto-5-methylthiopentenyl-1-phosphate <=> 1,2-Dihydroxy-5-(methylthio)pent-1-en-3-one. Reaction R07394. No gene is listed for this step.
* Alternative to steps 8-9: 2,3-Diketo-5-methylthiopentyl-1-phosphate <=> 1,2-Dihydroxy-5-(methylthio)pent-1-en-3-one. 2,3-Diketo-5-methylthiopentyl-1-phosphate + H2O <=> 1,2-Dihydroxy-5-(methylthio)pent-1-en-3-one + Orthophosphate (R07395, EC 3.1.3.77). Catalysed by enolase-phosphatase E1: mtnC (FFU37_16020).
Step 10: 1,2-Dihydroxy-5-(methylthio)pent-1-en-3-one <=> 4-Methylthio-2-oxobutanoic acid. 1,2-Dihydroxy-5-(methylthio)pent-1-en-3-one + Oxygen <=> 4-Methylthio-2-oxobutanoic acid + Formate (R07364, EC 1.13.11.54). Catalysed by 1,2-dihydroxy-3-keto-5-methylthiopentene dioxygenase: FFU37_16015.
Step 11: 4-Methylthio-2-oxobutanoic acid => L-Methionine. Reaction R07396 or R12507. No gene is listed for this step.

[KDO2-lipid A biosynthesis, Raetz pathway, LpxL-LpxM type (module M00060, partly present)]
Step 1: UDP-N-acetyl-alpha-D-glucosamine <=> UDP-3-O-(3-hydroxytetradecanoyl)-N-acetylglucosamine. (3R)-3-Hydroxytetradecanoyl-[acyl-carrier protein] + UDP-N-acetyl-alpha-D-glucosamine <=> Acyl-carrier protein + UDP-3-O-(3-hydroxytetradecanoyl)-N-acetylglucosamine (R04567, EC 2.3.1.129). Catalysed by UDP-N-acetylglucosamine acyltransferase: lpxA (FFU37_03940).
Step 2: UDP-3-O-(3-hydroxytetradecanoyl)-N-acetylglucosamine <=> UDP-3-O-(3-hydroxytetradecanoyl)-D-glucosamine. UDP-3-O-(3-hydroxytetradecanoyl)-N-acetylglucosamine + H2O <=> UDP-3-O-(3-hydroxytetradecanoyl)-D-glucosamine + Acetate (R04587, EC 3.5.1.108). Catalysed by UDP-3-O-[3-hydroxymyristoyl] N-acetylglucosamine deacetylase: lpxC (FFU37_01770).
Step 3: UDP-3-O-(3-hydroxytetradecanoyl)-D-glucosamine <=> UDP-2,3-bis(3-hydroxytetradecanoyl)glucosamine. UDP-3-O-(3-hydroxytetradecanoyl)-D-glucosamine + (3R)-3-Hydroxytetradecanoyl-[acyl-carrier protein] <=> UDP-2,3-bis(3-hydroxytetradecanoyl)glucosamine + Acyl-carrier protein (R04550, EC 2.3.1.191). Catalysed by UDP-3-O-[3-hydroxymyristoyl] glucosamine N-acyltransferase: lpxD (FFU37_03930).
Step 4: UDP-2,3-bis(3-hydroxytetradecanoyl)glucosamine <=> Lipid X. UDP-2,3-bis(3-hydroxytetradecanoyl)glucosamine + H2O <=> UMP + Lipid X (R04549, EC 3.6.1.54). Catalysed by UDP-2,3-diacylglucosamine hydrolase: FFU37_03700.
Step 5: UDP-2,3-bis(3-hydroxytetradecanoyl)glucosamine + Lipid X <=> Lipid A disaccharide. UDP-2,3-bis(3-hydroxytetradecanoyl)glucosamine + Lipid X <=> UDP + Lipid A disaccharide (R04606, EC 2.4.1.182). Catalysed by lipid-A-disaccharide synthase: FFU37_03975.
Step 6: Lipid A disaccharide <=> 2,3,2'3'-Tetrakis(3-hydroxytetradecanoyl)-D-glucosaminyl-1,6-beta-D-glucosamine 1,4'-bisphosphate. ATP + Lipid A disaccharide <=> ADP + 2,3,2'3'-Tetrakis(3-hydroxytetradecanoyl)-D-glucosaminyl-1,6-beta-D-glucosamine 1,4'-bisphosphate (R04657, EC 2.7.1.130). Catalysed by tetraacyldisaccharide 4'-kinase: FFU37_07305.
Step 7: 2,3,2'3'-Tetrakis(3-hydroxytetradecanoyl)-D-glucosaminyl-1,6-beta-D-glucosamine 1,4'-bisphosphate <=> 3-Deoxy-D-manno-octulosonyl-lipid IV(A). 2,3,2'3'-Tetrakis(3-hydroxytetradecanoyl)-D-glucosaminyl-1,6-beta-D-glucosamine 1,4'-bisphosphate + CMP-3-deoxy-D-manno-octulosonate <=> 3-Deoxy-D-manno-octulosonyl-lipid IV(A) + CMP (R04658, EC 2.4.99.12). Catalysed by 3-deoxy-D-manno-octulosonic-acid transferase: FFU37_11755.
Step 8: 3-Deoxy-D-manno-octulosonyl-lipid IV(A) <=> KDO2-lipid IVA. 3-Deoxy-D-manno-octulosonyl-lipid IV(A) + CMP-3-deoxy-D-manno-octulosonate <=> KDO2-lipid IVA + CMP (R05074, EC 2.4.99.13). Catalysed by 3-deoxy-D-manno-octulosonic-acid transferase: FFU37_11755.
Step 9: KDO2-lipid IVA <=> Lauroyl-KDO2-lipid IV(A). Dodecanoyl-[acyl-carrier protein] + KDO2-lipid IVA <=> Lauroyl-KDO2-lipid IV(A) + Acyl-carrier protein (R05146, EC 2.3.1.241). Catalysed by Kdo2-lipid IVA lauroyltransferase/acyltransferase: lpxL (FFU37_12925).
Step 10: Lauroyl-KDO2-lipid IV(A) <=> KDO2-lipid A. Reaction R05075. No gene is listed for this step.

[Reductive citrate cycle (Arnon-Buchanan cycle) (module M00173, partly present)]
Step 1: Acetyl-CoA <=> Pyruvate. Reaction R01196 or R10866. No gene is listed for this step.
Step 2: Pyruvate <=> Phosphoenolpyruvate. ATP + Pyruvate + H2O <=> AMP + Phosphoenolpyruvate + Orthophosphate (R00199, EC 2.7.9.2). Catalysed by pyruvate, water dikinase: ppsA (FFU37_17325).
Step 3: Phosphoenolpyruvate <=> Oxaloacetate. Orthophosphate + Oxaloacetate <=> H2O + Phosphoenolpyruvate + CO2 (R00345, EC 4.1.1.31). Catalysed by phosphoenolpyruvate carboxylase: FFU37_19535.
Step 4: Oxaloacetate <=> (S)-Malate. Reaction R00342 (mdh), as in step 10 of module M00009.
Step 5: (S)-Malate <=> Fumarate. Reaction R01082 (FFU37_09085, FFU37_15700), as in step 9 of module M00009.
Step 6: Fumarate <=> Succinate. Reaction R02164 (sdhA, FFU37_07250, sdhC, sdhD), as in step 8 of module M00009.
Step 7: Succinate <=> Succinyl-CoA. Reaction R00405 (sucD, sucC), as in step 7 of module M00009.
Step 8: Succinyl-CoA <=> 2-Oxoglutarate. Reaction R01197. No gene is listed for this step.
Step 9: 2-Oxoglutarate <=> Isocitrate. Reaction R00267 (FFU37_05630, FFU37_07705), as in step 3 of module M00009.
Step 10: Isocitrate <=> cis-Aconitate. Reaction R01900 (acnB, acnA), as in step 2 of module M00009.
Step 11: cis-Aconitate <=> Citrate. Reaction R01325 (acnB, acnA), as in step 2 of module M00009.
Step 12: Citrate <=> (3S)-Citryl-CoA. Reaction R01322. No gene is listed for this step.
Step 13: (3S)-Citryl-CoA <=> Oxaloacetate + Acetyl-CoA. Reaction R00354. No gene is listed for this step.

[C5 isoprenoid biosynthesis, non-mevalonate pathway (module M00096, partly present)]
Step 1: D-Glyceraldehyde 3-phosphate + Pyruvate <=> 1-Deoxy-D-xylulose 5-phosphate. Pyruvate + D-Glyceraldehyde 3-phosphate <=> 1-Deoxy-D-xylulose 5-phosphate + CO2 (R05636, EC 2.2.1.7). Catalysed by 1-deoxy-D-xylulose-5-phosphate synthase: FFU37_11865.
Step 2: 1-Deoxy-D-xylulose 5-phosphate <=> 2-C-Methyl-D-erythritol 4-phosphate. 2-C-Methyl-D-erythritol 4-phosphate + NADP+ <=> 1-Deoxy-D-xylulose 5-phosphate + NADPH + H+ (R05688, EC 1.1.1.267). Catalysed by 1-deoxy-D-xylulose-5-phosphate reductoisomerase: ispC (FFU37_03910).
Step 3: 2-C-Methyl-D-erythritol 4-phosphate <=> 4-(Cytidine 5'-diphospho)-2-C-methyl-D-erythritol. 2-C-Methyl-D-erythritol 4-phosphate + CTP <=> 4-(Cytidine 5'-diphospho)-2-C-methyl-D-erythritol + Diphosphate (R05633, EC 2.7.7.60). Catalysed by 2-C-methyl-D-erythritol 4-phosphate cytidylyltransferase: ispD (FFU37_11490).
Step 4: 4-(Cytidine 5'-diphospho)-2-C-methyl-D-erythritol <=> 2-Phospho-4-(cytidine 5'-diphospho)-2-C-methyl-D-erythritol. 4-(Cytidine 5'-diphospho)-2-C-methyl-D-erythritol + ATP <=> 2-Phospho-4-(cytidine 5'-diphospho)-2-C-methyl-D-erythritol + ADP (R05634, EC 2.7.1.148). Catalysed by 4-diphosphocytidyl-2-C-methyl-D-erythritol kinase: ispE (FFU37_09780).
Step 5: 2-Phospho-4-(cytidine 5'-diphospho)-2-C-methyl-D-erythritol <=> 2-C-Methyl-D-erythritol 2,4-cyclodiphosphate. 2-Phospho-4-(cytidine 5'-diphospho)-2-C-methyl-D-erythritol <=> 2-C-Methyl-D-erythritol 2,4-cyclodiphosphate + CMP (R05637, EC 4.6.1.12). Catalysed by 2-C-methyl-D-erythritol 2,4-cyclodiphosphate synthase: ispF (FFU37_11485).
Step 6: 2-C-Methyl-D-erythritol 2,4-cyclodiphosphate <=> 1-Hydroxy-2-methyl-2-butenyl 4-diphosphate. 2-C-Methyl-D-erythritol 2,4-cyclodiphosphate + 2 Reduced ferredoxin <=> 1-Hydroxy-2-methyl-2-butenyl 4-diphosphate + H2O + 2 Oxidized ferredoxin (R08689, EC 1.17.7.1). Catalysed by (E)-4-hydroxy-3-methylbut-2-enyl-diphosphate synthase: ispG (FFU37_18190). Alternatively: 1-Hydroxy-2-methyl-2-butenyl 4-diphosphate + H2O + Oxidized flavodoxin <=> 2-C-Methyl-D-erythritol 2,4-cyclodiphosphate + Reduced flavodoxin (R10859, EC 1.17.7.3). Catalysed by (E)-4-hydroxy-3-methylbut-2-enyl-diphosphate synthase: ispG.
Step 7: 1-Hydroxy-2-methyl-2-butenyl 4-diphosphate <=> Isopentenyl diphosphate. 1-Hydroxy-2-methyl-2-butenyl 4-diphosphate + 2 Reduced ferredoxin + 2 H+ <=> Isopentenyl diphosphate + 2 Oxidized ferredoxin + H2O (R05884, EC 1.17.7.4). Catalysed by 4-hydroxy-3-methylbut-2-en-1-yl diphosphate reductase: ispH (FFU37_10620).
Step 8: Isopentenyl diphosphate <=> Dimethylallyl diphosphate. Reaction R01123. No gene is listed for this step.

[Pimeloyl-ACP biosynthesis, BioC-BioH pathway, malonyl-ACP => pimeloyl-ACP (module M00572, partly present)]
Step 1: Malonyl-[acyl-carrier protein] <=> Malonyl-[acp] methyl ester. S-Adenosyl-L-methionine + Malonyl-[acyl-carrier protein] <=> S-Adenosyl-L-homocysteine + Malonyl-[acp] methyl ester (R09543, EC 2.1.1.197). Catalysed by malonyl-CoA O-methyltransferase: FFU37_07025.
Step 2: Malonyl-[acp] methyl ester <=> 3-Ketoglutaryl-[acp] methyl ester. Malonyl-[acp] methyl ester + Malonyl-[acyl-carrier protein] <=> 3-Ketoglutaryl-[acp] methyl ester + CO2 + Acyl-carrier protein (R10115, EC 2.3.1.179, 2.3.1.41). Catalysed by 3-oxoacyl-[acyl-carrier-protein] synthase I: fabB; 3-oxoacyl-[acyl-carrier-protein] synthase II: fabF.
Step 3: 3-Ketoglutaryl-[acp] methyl ester <=> 3-Hydroxyglutaryl-[acp] methyl ester. 3-Ketoglutaryl-[acp] methyl ester + NADPH + H+ <=> 3-Hydroxyglutaryl-[acp] methyl ester + NADP+ (R10116, EC 1.1.1.100). Catalysed by 3-oxoacyl-[acyl-carrier protein] reductase: fabG, FFU37_06505.
Step 4: 3-Hydroxyglutaryl-[acp] methyl ester <=> Enoylglutaryl-[acp] methyl ester. 3-Hydroxyglutaryl-[acp] methyl ester <=> Enoylglutaryl-[acp] methyl ester + H2O (R10117, EC 4.2.1.59). Catalysed by 3-hydroxyacyl-[acyl-carrier-protein] dehydratase: fabZ.
Step 5: Enoylglutaryl-[acp] methyl ester <=> Glutaryl-[acp] methyl ester. Reaction R10118. No gene is listed for this step.
Step 6: Glutaryl-[acp] methyl ester <=> 3-Ketopimeloyl-[acp] methyl ester. Glutaryl-[acp] methyl ester + Malonyl-[acyl-carrier protein] <=> 3-Ketopimeloyl-[acp] methyl ester + CO2 + Acyl-carrier protein (R10119, EC 2.3.1.179, 2.3.1.41). Catalysed by 3-oxoacyl-[acyl-carrier-protein] synthase I: fabB; 3-oxoacyl-[acyl-carrier-protein] synthase II: fabF.
Step 7: 3-Ketopimeloyl-[acp] methyl ester <=> 3-Hydroxypimeloyl-[acp] methyl ester. 3-Ketopimeloyl-[acp] methyl ester + NADPH + H+ <=> 3-Hydroxypimeloyl-[acp] methyl ester + NADP+ (R10120, EC 1.1.1.100). Catalysed by 3-oxoacyl-[acyl-carrier protein] reductase: fabG, FFU37_06505.
Step 8: 3-Hydroxypimeloyl-[acp] methyl ester <=> Enoylpimeloyl-[acp] methyl ester. 3-Hydroxypimeloyl-[acp] methyl ester <=> Enoylpimeloyl-[acp] methyl ester + H2O (R10121, EC 4.2.1.59). Catalysed by 3-hydroxyacyl-[acyl-carrier-protein] dehydratase: fabZ.
Step 9: Enoylpimeloyl-[acp] methyl ester <=> Pimeloyl-[acyl-carrier protein] methyl ester. Reaction R10122. No gene is listed for this step.
Step 10: Pimeloyl-[acyl-carrier protein] methyl ester <=> Pimeloyl-[acyl-carrier protein]. Pimeloyl-[acyl-carrier protein] methyl ester + H2O <=> Pimeloyl-[acyl-carrier protein] + Methanol (R09725, EC 3.1.1.85). Catalysed by pimeloyl-[acyl-carrier protein] methyl ester esterase: bioH (FFU37_14530).

[Thiamine biosynthesis, prokaryotes, AIR (+ DXP/glycine) => TMP/TPP (module M00895, partly present)]
Step 1: Sulfur-carrier protein <=> Adenylyl-[sulfur-carrier protein]. Reaction R07459. No gene is listed for this step.
Step 2: Adenylyl-[sulfur-carrier protein] <=> Thiocarboxy-[sulfur-carrier protein]. [Enzyme]-S-sulfanylcysteine + Adenylyl-[sulfur-carrier protein] + Reduced acceptor <=> AMP + Thiocarboxy-[sulfur-carrier protein] + [Enzyme]-cysteine + Acceptor (R07461, EC 2.8.1.4). Catalysed by tRNA uracil 4-sulfurtransferase: thiI (FFU37_02635).
Step 3: New starting compound: Glycine <=> Iminoglycine. Glycine + Oxygen <=> Iminoglycine + Hydrogen peroxide (R07463, EC 1.4.3.19). Catalysed by glycine oxidase: FFU37_01305.
Step 4: 1-Deoxy-D-xylulose 5-phosphate + Iminoglycine + Thiocarboxy-[sulfur-carrier protein] <=> 2-[(2R,5Z)-2-Carboxy-4-methylthiazol-5(2H)-ylidene]ethyl phosphate. 1-Deoxy-D-xylulose 5-phosphate + Iminoglycine + Thiocarboxy-[sulfur-carrier protein] <=> 2-[(2R,5Z)-2-Carboxy-4-methylthiazol-5(2H)-ylidene]ethyl phosphate + Sulfur-carrier protein + 2 H2O (R10247, EC 2.8.1.10). Catalysed by thiazole synthase: FFU37_01315.
Step 5: 2-[(2R,5Z)-2-Carboxy-4-methylthiazol-5(2H)-ylidene]ethyl phosphate <=> 2-(2-Carboxy-4-methylthiazol-5-yl)ethyl phosphate. Reaction R09977. No gene is listed for this step.
Step 6: New starting compound: Aminoimidazole ribotide <=> 4-Amino-2-methyl-5-(phosphooxymethyl)pyrimidine. Aminoimidazole ribotide + S-Adenosyl-L-methionine <=> 4-Amino-2-methyl-5-(phosphooxymethyl)pyrimidine + 5'-Deoxyadenosine + L-Methionine + Formate + CO (R03472, EC 4.1.99.17). Catalysed by phosphomethylpyrimidine synthase: thiC (FFU37_01300).
